ModelinRefCondition_mgdg181_9_c (bgoli/cbmpy-dev): Fatty acid biosynthesis
Organism: an organism or community that the file does not name
30 reactions.
The model file names no subsystems; reactions are grouped by the subsystem or pathway that their identifiers have in BiGG, VMH, KEGG or MetaCyc, so a group may be only a fragment of its pathway.

- 2 H+ + O2 + Octadecanoyl-ACP (n-C18_0ACP) + 2 Reduced ferredoxin → 2 H2O + cis-octadec-9-enoyl-[acyl-carrier protein] (n-C18_1) + 2 Oxidized ferredoxin in the cytosol. stearoyl-CoA desaturase (delta-9 desaturase), no gene assigned.
- cis-octadec-9-enoyl-[acyl-carrier protein] (n-C18_1) + Glycerol 3-phosphate → acyl carrier protein + 1-octadec-9-enoyl-sn-glycerol 3-phosphate in the cytosol. glycerol-3-phosphate acyltransferase (C18_1), no gene assigned.
- 1-octadec-9-enoyl-sn-glycerol 3-phosphate + cis-octadec-9-enoyl-[acyl-carrier protein] (n-C18_1) → acyl carrier protein + 1,2-dioctadec-9-enoyl-sn-glycerol 3-phosphate in the cytosol. 1-octadec-enoyl-sn-glycerol 3-phosphate O-acyltransferase (n-C18_1), no gene assigned.
- H+ + 1,2-dioctadec-9-enoyl-sn-glycerol 3-phosphate + CTP → Diphosphate + CDP-1,2-dioctadec-9-enoylglycerol in the cytosol. CDP-diacylglycerol synthetase (n-C18_1), no gene assigned.
- CDP-1,2-dioctadec-9-enoylglycerol + Glycerol 3-phosphate → H+ + CMP + Phosphatidylglycerophosphate (dioctadec-9-enoyl, n-C18_1) in the cytosol. Phosphatidylglycerol synthase (n-C18_1), no gene assigned.
- H2O + Phosphatidylglycerophosphate (dioctadec-9-enoyl, n-C18_1) → Phosphate + Phosphatidylglycerol (dioctadec-9-enoyl, n-C18_1) in the cytosol. phosphatidylglycerol phosphate phosphatase (n-C18_1), no gene assigned.
- 2 H+ + O2 + cis-octadec-9-enoyl-[acyl-carrier protein] (n-C18_1) + 2 Reduced ferredoxin → 2 H2O + linoleoyl-ACP (n-C18_2ACP) + 2 Oxidized ferredoxin in the cytosol. stearoyl-CoA desaturase (delta-12 desaturase), no gene assigned.
- 2 H+ + O2 + linoleoyl-ACP (n-C18_2ACP) + 2 Reduced ferredoxin → 2 H2O + G-linolenoilACP + 2 Oxidized ferredoxin in the cytosol. stearoyl-CoA desaturase (delta-6 desaturase), no gene assigned.
- 1-octadec-6-9-12trienoyl-sn-glycerol 3-phosphate + G-linolenoilACP → acyl carrier protein + 1,2-dioctadec-6-9-12-trienoyl-sn-glycerol 3-phosphate in the cytosol. 1-octadec-enoyl-sn-glycerol 3-phosphate O-acyltransferase (n-C18_3), no gene assigned.
- H+ + 1,2-dioctadec-6-9-12-trienoyl-sn-glycerol 3-phosphate + CTP → Diphosphate + CDP-1,2-dioctadec-6-9-12-trienoylglycerol in the cytosol. CDP-diacylglycerol synthetase (n-C18_3), no gene assigned.
- CDP-1,2-dioctadec-6-9-12-trienoylglycerol + Glycerol 3-phosphate → H+ + CMP + Phosphatidylglycerophosphate (dioctadec-6-9-12-trienoyl, n-C18_3) in the cytosol. Phosphatidylglycerol synthase (n-C18_3), no gene assigned.
- H2O + Phosphatidylglycerophosphate (dioctadec-6-9-12-trienoyl, n-C18_3) → Phosphate + Phosphatidylglycerol (dioctadec-6-9-12-trienoyl, n-C18_3) in the cytosol. phosphatidylglycerol phosphate phosphatase (n-C18_3), no gene assigned.
- G-linolenoilACP + Glycerol 3-phosphate → acyl carrier protein + 1-octadec-6-9-12trienoyl-sn-glycerol 3-phosphate in the cytosol. glycerol-3-phosphate acyltransferase (C18_4), no gene assigned.
- 1-octadec-9-12-dienoyl-sn-glycerol 3-phosphate + linoleoyl-ACP (n-C18_2ACP) → acyl carrier protein + 1,2-dioctadec-9-12-dienoyl-sn-glycerol 3-phosphate in the cytosol. 1-octadec-enoyl-sn-glycerol 3-phosphate O-acyltransferase (n-C18_2), no gene assigned.
- H+ + 1,2-dioctadec-9-12-dienoyl-sn-glycerol 3-phosphate + CTP → Diphosphate + CDP-1,2-dioctadec-9-12-dienoylglycerol in the cytosol. CDP-diacylglycerol synthetase (n-C18_2), no gene assigned.
- CDP-1,2-dioctadec-9-12-dienoylglycerol + Glycerol 3-phosphate → H+ + CMP + Phosphatidylglycerophosphate (dioctadec-9-12-dienoyl, n-C18_2) in the cytosol. Phosphatidylglycerol synthase (n-C18_2), no gene assigned.
- H2O + Phosphatidylglycerophosphate (dioctadec-9-12-dienoyl, n-C18_2) → Phosphate + Phosphatidylglycerol (dioctadec-9-12-dienoyl, n-C18_2) in the cytosol. phosphatidylglycerol phosphate phosphatase (n-C18_2), no gene assigned.
- 2 H+ + O2 + linoleoyl-ACP (n-C18_2ACP) + 2 Reduced ferredoxin → 2 H2O + 2 Oxidized ferredoxin + A-lineloyl-ACP (n-C18_3ACP) in the cytosol. stearoyl-CoA desaturase (delta-15 desaturase), no gene assigned.
- A-lineloyl-ACP (n-C18_3ACP) + Glycerol 3-phosphate → acyl carrier protein + 1-octadec-9-12-15-trienoyl-sn-glycerol 3-phosphate in the cytosol. glycerol-3-phosphate acyltransferase (C18_3), no gene assigned.
- A-lineloyl-ACP (n-C18_3ACP) + 1-octadec-9-12-15-trienoyl-sn-glycerol 3-phosphate → acyl carrier protein + 1,2-dioctadec-9-12-15-trienoyl-sn-glycerol 3-phosphate in the cytosol. 1-octadec-enoyl-sn-glycerol 3-phosphate O-acyltransferase (n-C18_3), no gene assigned.
- H+ + 1,2-dioctadec-9-12-15-trienoyl-sn-glycerol 3-phosphate + CTP → Diphosphate + CDP-1,2-dioctadec-9-12-15-trienoylglycerol in the cytosol. CDP-diacylglycerol synthetase (n-C18_3), no gene assigned.
- CDP-1,2-dioctadec-9-12-15-trienoylglycerol + Glycerol 3-phosphate → H+ + CMP + Phosphatidylglycerophosphate (dioctadec-9-12-15-trienoyl, n-C18_3) in the cytosol. Phosphatidylglycerol synthase (n-C18_3), no gene assigned.
- H2O + Phosphatidylglycerophosphate (dioctadec-9-12-15-trienoyl, n-C18_3) → Phosphate + Phosphatidylglycerol (dioctadec-9-12-15-trienoyl, n-C18_3) in the cytosol. phosphatidylglycerol phosphate phosphatase (n-C18_3), no gene assigned.
- 2 H+ + O2 + 2 Reduced ferredoxin + A-lineloyl-ACP (n-C18_3ACP) → 2 H2O + OctadecatetraenoilACP + 2 Oxidized ferredoxin in the cytosol. stearoyl-CoA desaturase (delta-6 desaturase), no gene assigned.
- OctadecatetraenoilACP + Glycerol 3-phosphate → acyl carrier protein + 1-octadec-6-9-12-15-tetraenoyl-sn-glycerol 3-phosphate in the cytosol. glycerol-3-phosphate acyltransferase (C18_3), no gene assigned.
- 1-octadec-6-9-12-15-tetraenoyl-sn-glycerol 3-phosphate + OctadecatetraenoilACP → acyl carrier protein + 1,2-dioctadec-6-9-12-15-tetraenoyl-sn-glycerol 3-phosphate in the cytosol. 1-octadec-enoyl-sn-glycerol 3-phosphate O-acyltransferase (n-C18_4), no gene assigned.
- H+ + 1,2-dioctadec-6-9-12-15-tetraenoyl-sn-glycerol 3-phosphate + CTP → Diphosphate + CDP-1,2-dioctadec-6-9-12-15-tetraenoylglycerol in the cytosol. CDP-diacylglycerol synthetase (n-C18_4), no gene assigned.
- CDP-1,2-dioctadec-6-9-12-15-tetraenoylglycerol + Glycerol 3-phosphate → H+ + CMP + Phosphatidylglycerophosphate (dioctadec-6-9-12-15-tetraenoyl, n-C18_4) in the cytosol. Phosphatidylglycerol synthase (n-C18_4), no gene assigned.
- H2O + Phosphatidylglycerophosphate (dioctadec-6-9-12-15-tetraenoyl, n-C18_4) → Phosphate + Phosphatidylglycerol (dioctadec-6-9-12-15-tetraenoyl, n-C18_4) in the cytosol. phosphatidylglycerol phosphate phosphatase (n-C18_4), no gene assigned.
- linoleoyl-ACP (n-C18_2ACP) + Glycerol 3-phosphate → acyl carrier protein + 1-octadec-9-12-dienoyl-sn-glycerol 3-phosphate in the cytosol. glycerol-3-phosphate acyltransferase (C18_2), no gene assigned.